A KEGG organism pathway
Organism: Lysobacter enzymogenes C3 (Prokaryotes > Bacteria > other Gammaproteobacteria > Lysobacter)
The steps and any description are KEGG's general ones. This genome's genes are matched to them by orthology.

## Reactions
* alpha-D-Ribose 1-methylphosphonate 5-triphosphate => alpha-D-Ribose 1-methylphosphonate 5-phosphate. alpha-D-Ribose 1-methylphosphonate 5-triphosphate + H2O <=> alpha-D-Ribose 1-methylphosphonate 5-phosphate + Diphosphate (R10186, EC 3.6.1.63). Catalysed by alpha-D-ribose 1-methylphosphonate 5-triphosphate diphosphatase: phnM (GLE_1207).
* N-Monomethyl-2-aminoethylphosphonate => Phosphonoacetaldehyde. N-Monomethyl-2-aminoethylphosphonate + Oxygen + H2O <=> Phosphonoacetaldehyde + Methylamine + Hydrogen peroxide (R13384, EC 1.5.3.27). Catalysed by 2-(methylaminoethyl)phosphonate oxidase: GLE_1212.
* 2-Aminoethylphosphonate => Phosphonoacetaldehyde. 2-Aminoethylphosphonate + Oxygen + H2O <=> Phosphonoacetaldehyde + Ammonia + Hydrogen peroxide (R13389, EC 1.5.3.27). Catalysed by 2-(methylaminoethyl)phosphonate oxidase: GLE_1212.

This pathway is Phosphonate and phosphinate metabolism - Lysobacter enzymogenes C3.
KEGG pathway lez00440
Class: Metabolism > Metabolism of other amino acids
